One subsystem of iAN1128_hydrogen (SBGlab/PROMICON), a genome-scale metabolic model of an organism or community that the file does not name: 58 reactions and 54 genes.
The model file names no subsystems; reactions are grouped by the subsystem or pathway that their identifiers have in BiGG, VMH, KEGG or MetaCyc, so a group may be only a fragment of its pathway.

- ATP + dIDP <-> ADP + dITP in the cytosol. ATP:dIDP phosphotransferase, encoded by RPA3056.
- dITP + H2O -> Diphosphate + 2'-Deoxyinosine5'-phosphate + H in the cytosol. 2-Deoxyinosine-5-triphosphate pyrophosphohydrolase, encoded by RPA0328.
- Deoxyinosine + Orthophosphate <-> Hypoxanthine + 2-Deoxy-D-ribose1-phosphate in the cytosol. Deoxyinosine:orthophosphate ribosyltransferase, encoded by RPA4147.
- Deoxyguanosine + Orthophosphate <-> Guanine + 2-Deoxy-D-ribose1-phosphate in the cytosol. Deoxyguanosine:orthophosphate ribosyltransferase, encoded by RPA4147.
- 5-Phospho-alpha-D-ribose1-diphosphate + Guanine <-> Diphosphate + GMP in the cytosol. GMPpyrophosphate phosphoribosyltransferase, encoded by RPA2179 or RPA4492.
- ATP + GMP <-> ADP + GDP in the cytosol. ATP(d)GMP phosphotransferase, encoded by RPA3069.
- NADPH + GMP + 2 H -> NADP + IMP + NH3 in the cytosol. NADHguanosine-5-phosphate oxidoreductase(deaminating), encoded by RPA4561.
- NAD + IMP + H2O -> NADH + Xanthosine5'-phosphate + H in the cytosol. IMPNAD+ oxidoreductase, encoded by RPA2200.
- ATP + Xanthosine5'-phosphate + L-Glutamine + H2O -> Diphosphate + AMP + GMP + L-Glutamate + 2 H in the cytosol. Xanthosine-5-phosphateL-glutamine amido-ligase (AMP-forming), encoded by RPA0418 or RPA2203.
- GMP + H2O -> Guanosine + Orthophosphate in the cytosol. Guanosine 5-monophosphate phosphohydrolase, encoded by RPA0955 or RPA2841.
- 5-Phospho-alpha-D-ribose1-diphosphate + L-Glutamine + H2O <-> Diphosphate + 5-Phosphoribosylamine + L-Glutamate in the cytosol. 5-Phosphoribosylaminepyrophosphate phosphoribosyltransferase, encoded by RPA3091.
- ATP + Glycine + 5-Phosphoribosylamine -> ADP + 5'-Phosphoribosylglycinamide + H + Orthophosphate in the cytosol. 5-Phospho-D-ribosylamineglycine ligase (ADP-forming), encoded by RPA1162.
- 10-Formyltetrahydrofolate + 5'-Phosphoribosylglycinamide <-> Tetrahydrofolate + 5'-Phosphoribosyl-N-formylglycinamide + H in the cytosol. 10-Formyltetrahydrofolate5-phosphoribosylglycinamide, encoded by RPA3052.
- 10-Formyltetrahydrofolate + 1-(5'-Phosphoribosyl)-5-amino-4-imidazolecarboxamide <-> Tetrahydrofolate + 1-(5'-Phosphoribosyl)-5-formamido-4-imidazolecarboxamide in the cytosol. 10-Formyltetrahydrofolate5-phosphoribosyl-5-amino-4-, encoded by RPA0028.
- IMP + H2O <-> 1-(5'-Phosphoribosyl)-5-formamido-4-imidazolecarboxamide in the cytosol. IMP 1,2-hydrolase (decyclizing), encoded by RPA0028.
- ATP + 5'-Phosphoribosyl-N-formylglycinamide + L-Glutamine + H2O -> ADP + 2-(Formamido)-N1-(5'-phosphoribosyl)acetamidine + L-Glutamate + H + Orthophosphate in the cytosol. 5-PhosphoribosylformylglycinamideL-glutamine amido-ligase, encoded by RPA1597 and RPA3818 and RPA3820.
- ATP + 2-(Formamido)-N1-(5'-phosphoribosyl)acetamidine -> ADP + Aminoimidazoleribotide + 2 H + Orthophosphate in the cytosol. 2-(Formamido)-N1-(5-phosphoribosyl)acetamidine cyclo-ligase, encoded by RPA3051.
- ATP + Xanthosine5'-phosphate + NH3 -> Diphosphate + AMP + GMP + 2 H in the cytosol. Xanthosine-5'-phosphate:ammonia ligase (AMP-forming), encoded by RPA0418 or RPA2203.
- Xanthosine5'-phosphate + H2O -> Xanthosine + Orthophosphate in the cytosol. Xanthosine 5-phosphate phosphohydrolase, encoded by RPA0955 or RPA2841.
- GTP + IMP + L-Aspartate -> GDP + N6-(1,2-Dicarboxyethyl)-AMP + 2 H + Orthophosphate in the cytosol. IMPL-aspartate ligase (GDP-forming), encoded by RPA4295.
- N6-(1,2-Dicarboxyethyl)-AMP <-> AMP + Fumarate in the cytosol. N6-(1,2-Dicarboxyethyl)AMP AMP-lyase, encoded by RPA3817.
- 1-(5'-Phosphoribosyl)-5-amino-4-(N-succinocarboxamide)-imidazole <-> 1-(5'-Phosphoribosyl)-5-amino-4-imidazolecarboxamide + Fumarate in the cytosol. 1-(5-Phosphoribosyl)-5-amino-4-(N-succinocarboxamide)-imidazole, encoded by RPA3817.
- Diphosphate + 1-(5'-Phosphoribosyl)-5-amino-4-imidazolecarboxamide + H <-> 5-Phospho-alpha-D-ribose1-diphosphate + 5-Amino-4-imidazolecarboxyamide in the cytosol. 1-(5'-Phosphoribosyl)-5-amino-4-imidazolecarboxamide:pyrophosphate phosphoribosyltransferase, encoded by RPA4492.
- 5-Phospho-alpha-D-ribose1-diphosphate + Adenine <-> Diphosphate + AMP in the cytosol. AMPpyrophosphate phosphoribosyltransferase, encoded by RPA4492.
- 5-Phospho-alpha-D-ribose1-diphosphate + Xanthine -> Diphosphate + Xanthosine5'-phosphate in the cytosol. XMPpyrophosphate phosphoribosyltransferase, encoded by RPA2179.
- IMP + H2O -> Inosine + Orthophosphate in the cytosol. Inosine 5-monophosphate phosphohydrolase, encoded by RPA0955 or RPA2841.
- ATP + AMP -> 2 ADP in the cytosol. ATPAMP phosphotransferase, encoded by RPA3229.
- ATP + dAMP <-> ADP + dADP in the cytosol. ATP:AMP phosphotransferase, encoded by RPA3229.
- Phosphoenolpyruvate + dADP + H -> dATP + Pyruvate in the cytosol. dATP:pyruvate 2-O-phosphotransferase, encoded by RPA2271 or RPA4193.
- ATP + dADP <-> ADP + dATP in the cytosol. ATPnucleoside-diphosphate phosphatransferase, encoded by RPA3056.
- ADP [cytosol] + 4 H [periplasm] + Orthophosphate [cytosol] <-> ATP [cytosol] + H2O [cytosol] + 3 H [cytosol]. ATP synthase (four protons for one ATP), encoded by RPA0175 and RPA0176 and RPA0177 and RPA0178 and RPA0179 and RPA0843 and RPA0844 and RPA0845 and RPA0846 and RPA0847.
- ATP + H + Sulfate -> Diphosphate + Adenylylsulfate in the cytosol. ATPsulfate adenylyltransferase, encoded by RPA0752 and RPA0753.
- ATP + Adenylylsulfate -> ADP + 3'-Phosphoadenylylsulfate + H in the cytosol. ATPadenylylsulfate 3-phosphotransferase, encoded by RPA0753.
- XTP + H2O -> Diphosphate + Xanthosine5'-phosphate + H in the cytosol. XTP pyrophosphohydrolase, encoded by RPA0328.
- 1-(5-Phospho-D-ribosyl)-5-amino-4-imidazolecarboxylate + H -> Aminoimidazoleribotide + CO2 in the cytosol. 1-(5-Phospho-D-ribosyl)-5-amino-4-imidazolecarboxylate carboxy-lyase, encoded by RPA4174 and RPA4175.
- GDP + Phosphoenolpyruvate + H -> GTP + Pyruvate in the cytosol. GTP:pyruvate 2-O-phosphotransferase, encoded by RPA2271 or RPA4193.
- ATP + GTP -> AMP + Guanosine3'-diphosphate5'-triphosphate + H in the cytosol. ATP:GTP 3-pyrophosphotransferase, encoded by RPA2693.
- Guanosine3',5'-bis(diphosphate) + H2O -> Diphosphate + GDP in the cytosol. Guanosine-3,5-bis(diphosphate) 3-pyrophosphohydrolase, encoded by RPA2693.
- H2O + 2 H + Urea -> CO2 + 2 NH3 in the cytosol. Urea amidohydrolase, encoded by RPA3660 and RPA3662 and RPA3663 and RPA3664 and RPA3658 and RPA4227.
- AMP + H2O -> Adenosine + Orthophosphate in the cytosol. Adenosine 5-monophosphate phosphohydrolase, encoded by RPA0955 or RPA2841.
- Adenosine + Orthophosphate <-> Adenine + D-Ribose 1-phosphate in the cytosol. Adenosine:phosphate alpha-D-ribosyltransferase, encoded by RPA4821.
- ATP + GDP <-> ADP + GTP in the cytosol. ATPnucleoside-diphosphate phosphatransferase, encoded by RPA3056.
- (-)-Ureidoglycolate + H2O + 2 H -> Glyoxylate + CO2 + 2 NH3 in the cytosol. Ureidoglycolate amidohydrolase (decarboxylating), encoded by RPA0554.
- ATP + IDP <-> ADP + ITP in the cytosol. ATPnucleoside-diphosphate phosphatransferase, encoded by RPA3056.
- ITP + H2O -> Diphosphate + IMP + H in the cytosol. Inosine 5-triphosphate pyrophosphohydrolase, encoded by RPA0328 or RPA2811.
- ADP-ribose + H2O -> AMP + D-Ribose5-phosphate + 2 H in the cytosol. ADPribose ribophosphohydrolase, encoded by RPA3687.
- dAMP + H2O -> Deoxyadenosine + Orthophosphate in the cytosol. 2-Deoxyadenosine 5-monophosphate phosphohydrolase, encoded by RPA0955 or RPA2841.
- ATP + 1-(5-Phospho-D-ribosyl)-5-amino-4-imidazolecarboxylate + L-Aspartate -> ADP + 1-(5'-Phosphoribosyl)-5-amino-4-(N-succinocarboxamide)-imidazole + H + Orthophosphate in the cytosol. 1-(5-Phosphoribosyl)-5-amino-4-carboxyimidazoleL-aspartate ligase, encoded by RPA0558 or RPA3821.
- 5-Hydroxy-2-oxo-4-ureido-2,5-dihydro-1H-imidazole-5-carboxylate + H -> (S)-Allantoin + CO2 in the cytosol. rxn04456, no gene assigned.
- 5-Hydroxy-2-oxo-4-ureido-2,5-dihydro-1H-imidazole-5-carboxylate + H -> (R)-Allantoin + CO2 in the cytosol. rxn04457, no gene assigned.
- ADP + Thioredoxin -> dADP + Thioredoxindisulfide + H2O in the cytosol. Ribonucleotide reductase ADP, encoded by RPA2977.
- GDP + Thioredoxin -> Thioredoxindisulfide + dGDP + H2O in the cytosol. Ribonucleotide reductase GDP, encoded by RPA2977.
- ATP + dGMP <-> ADP + dGDP in the cytosol. ATP(d)GMP phosphotransferase, encoded by RPA3069.
- Phosphoenolpyruvate + dGDP + H -> dGTP + Pyruvate in the cytosol. dGTP:pyruvate 2-O-phosphotransferase, encoded by RPA2271 or RPA4193.
- dGTP + H2O -> Diphosphate + dGMP + H in the cytosol. 2-Deoxyguanosine 5-triphosphate pyrophosphohydrolase, encoded by RPA0328.
- dGMP + H2O -> Deoxyguanosine + Orthophosphate in the cytosol. 2-Deoxyguanosine 5-monophosphate phosphohydrolase, encoded by RPA0955 or RPA2841.
- dGTP + H2O <-> Deoxyguanosine + Triphosphate in the cytosol. dGTP triphosphohydrolase, encoded by RPA2855.
- ATP + dGDP <-> ADP + dGTP in the cytosol. ATPnucleoside-diphosphate phosphatransferase, encoded by RPA3056.

Subsystem: Purine metabolism